One subsystem of SRR9220534.asm1 (Gibbons-Lab/2021_microbiome_course_data), a genome-scale metabolic model of an organism or community that the file does not name: 13 reactions and 14 genes.
The model file names no subsystems; reactions are grouped by the subsystem or pathway that their identifiers have in BiGG, VMH, KEGG or MetaCyc, so a group may be only a fragment of its pathway.

reaction | equation | compartment | EC | gene rule | PMID
Phosphoribosylpyrophosphate synthetase | ATP + Alpha-D-Ribose 5-phosphate <-> AMP + H+ + 5-Phospho-alpha-D-ribose 1-diphosphate | cytosol | 2.7.6.1 | k141_20_43 or k141_25_125 | -
ATP phosphoribosyltransferase | ATP + 5-Phospho-alpha-D-ribose 1-diphosphate -> Diphosphate + 1-(5-Phosphoribosyl)-ATP | cytosol | 2.4.2.17 | k141_68_225 | -
Phosphoribosyl-ATP pyrophosphatase | H2O + 1-(5-Phosphoribosyl)-ATP -> H+ + Diphosphate + 1-(5-Phosphoribosyl)-AMP | cytosol | 3.6.1.31 | k141_108_128 or k141_68_218 or k141_68_224 | -
Phosphoribosyl-AMP cyclohydrolase | H2O + 1-(5-Phosphoribosyl)-AMP -> 1-(5-Phosphoribosyl)-5-[(5-phosphoribosylamino)methylideneamino]imidazole-4-carboxamide | cytosol | 3.5.4.19 | k141_68_218 or k141_68_224 | -
1-(5-phosphoribosyl)-5-[(5-phosphoribosylamino)methylideneamino)imidazole-4-carboxamide isomerase | 1-(5-Phosphoribosyl)-5-[(5-phosphoribosylamino)methylideneamino]imidazole-4-carboxamide <-> 5-[(5-phospho-1-deoxyribulos-1-ylamino)methylideneamino]-1-(5-phosphoribosyl)imidazole-4-carboxamide | cytosol | 5.3.1.16 | k141_68_220 | -
Imidazole-glycerol-3-phosphate synthase | L-Glutamine + 5-[(5-phospho-1-deoxyribulos-1-ylamino)methylideneamino]-1-(5-phosphoribosyl)imidazole-4-carboxamide -> 5-Amino-1-(5-Phospho-D-ribosyl)imidazole-4-carboxamide + D-erythro-1-(Imidazol-4-yl)glycerol 3-phosphate + L-Glutamate + H+ | cytosol | 2.4.2.-, 4.1.3.- | k141_68_219 or k141_68_221 or (k141_68_219 and k141_68_221) | -
Imidazoleglycerol-phosphate dehydratase | D-erythro-1-(Imidazol-4-yl)glycerol 3-phosphate -> H2O + 3-(Imidazol-4-yl)-2-oxopropyl phosphate | cytosol | 4.2.1.19 | k141_68_222 | -
Histidinol-phosphate transaminase | L-Glutamate + 3-(Imidazol-4-yl)-2-oxopropyl phosphate -> 2-Oxoglutarate + L-Histidinol phosphate | cytosol | 2.6.1.9 | k141_41_49 or k141_64_115 or k141_68_223 | -
Histidinol-phosphatase | H2O + L-Histidinol phosphate -> L-Histidinol + Phosphate | cytosol | 3.1.3.15 | k141_64_271 or k141_68_222 | -
Histidinol dehydrogenase, cytosol | H2O + L-Histidinol + 2 NAD+ -> 3 H+ + L-Histidine + 2 NADH | cytosol | 1.1.1.23 | k141_68_224 | -
Histidinol dehydrogenase | H2O + L-Histidinol + 2 NAD+ -> 3 H+ + L-Histidine + 2 NADH | cytosol | 1.1.1.23 | k141_68_224 | -
Histidinol dehydrogenase step (Histidinal forming) | L-Histidinol + NAD+ <-> H+ + L-histidinal + NADH | cytosol | - | k141_68_224 | -
Histidinol dehydrogenase (histidine forming) | H2O + L-histidinal + NAD+ -> 2 H+ + L-Histidine + NADH | cytosol | - | k141_68_224 | -

Genes: k141_68_225, k141_68_224, k141_64_271, k141_68_222, k141_41_49, k141_64_115, k141_68_223, k141_68_219, k141_68_221, k141_68_218, k141_108_128, k141_68_220, k141_20_43, k141_25_125

Subsystem: Histidine metabolism